Naphthalene degradation in Lactobacillus casei (strain LC2W)
Subsystem of Path2Models BMID000000142054, a genome-scale metabolic model of Lactobacillus casei (strain LC2W). It holds 2 reactions and 1 gene.
The model assigns no subsystems; reactions are grouped by the KEGG pathway of their KEGG reaction, so a group may be only a fragment of its pathway. Arrows are two-way because the pipeline did not curate directions.

1. 1-hydroxymethylnaphthalene:NAD+ oxidoreductase (MNXR16994_i), EC 1.1.1.1
   H(+) + NADH(2-) + 1-naphthaldehyde ⇌ (1-naphthyl)methanol + NAD(+)  (intracellular)
   Genes: LC2W_0851

2. (2-naphthyl)methanol:NAD+ oxidoreductase (MNXR12173_i), EC 1.1.1.1, 1.1.1.90
   H(+) + NADH(2-) + 2-naphthaldehyde ⇌ (2-naphthyl)methanol + NAD(+)  (intracellular)
   Genes: LC2W_0851